One subsystem of Lactobacillus plantarum strain T10 (Tjmoutinho/Lactobacillus), a genome-scale metabolic model of Lactiplantibacillus plantarum: 7 reactions and 4 genes.
The model file names no subsystems; reactions are grouped by the subsystem or pathway that their identifiers have in BiGG, VMH, KEGG or MetaCyc, so a group may be only a fragment of its pathway.

1. N6-Acetyl-LL-2,6-diaminoheptanedioate amidohydrolase, EC 3.5.1.47
   H2O + N-acetyl-LL-2,6-diaminopimelate <-> Acetate + LL-2,6-Diaminopimelate  (cytosol)
   Genes: 1590_._327_._peg_._2513

2. LL-2,6-Diaminoheptanedioate 2-epimerase, EC 5.1.1.7
   LL-2,6-Diaminopimelate <-> meso-2,6-Diaminopimelate  (cytosol)
   Genes: 1590_._327_._peg_._1475

3. meso-2,6-diaminoheptanedioate carboxy-lyase (L-lysine-forming), EC 4.1.1.20
   H+ + meso-2,6-Diaminopimelate <-> CO2 + L-Lysine  (cytosol)
   Genes: 1590_._327_._peg_._191

4. UDP-N-acetylmuramoyl-L-alanyl-D-glutamate:(L)-meso-2,6-diaminoheptanedioate gamma-ligase (ADP-forming), EC 6.3.2.13
   ATP + meso-2,6-Diaminopimelate + UDP-N-acetylmuramoyl-L-alanyl-D-glutamate -> ADP + Phosphate + H+ + UDP-N-acetylmuramoyl-L-alanyl-D-gamma-glutamyl-meso-2-6-diaminopimelate  (cytosol)

5. UDP-N-acetylmuramoyl-L-alanyl-D-glutamyl-meso-2,6-diaminoheptanedioate:D-alanyl-D-alanine ligase(ADP-forming), EC 6.3.2.10, 6.3.2.15
   ATP + Ala-Ala + UDP-N-acetylmuramoyl-L-alanyl-D-gamma-glutamyl-meso-2-6-diaminopimelate -> ADP + Phosphate + H+ + UDP-N-acetylmuramoyl-L-alanyl-D-glutamyl-6-carboxy-L-lysyl-D-alanyl- D-alanine  (cytosol)

6. rxn03012, EC 3.5.99.-
   L-2-Amino-6-oxopimelate -> H2O + H+ + tetrahydrodipicolinate  (cytosol)

7. Acetyl-CoA:L-2,3,4,5-tetrahydrodipicolinate N2-acetyltransferase, EC 2.3.1.89
   H2O + Acetyl-CoA + tetrahydrodipicolinate <-> CoA + L-2-Acetamido-6-oxopimelate  (cytosol)
   Genes: 1590_._327_._peg_._2514

Subsystem: Lysine biosynthesis